One subsystem of panLactobacillus_iners (korem-lab/pymgpipe), a genome-scale metabolic model of an organism or community that the file does not name: 160 reactions.

1. Demand for ATP, Cytosolic
   ATP + Water -> ADP + proton + hydrogenphosphate  (cytosol)

Boundary reactions, cytosol, leaves the system: 4-Hydroxy-benzyl alcohol; 5-deoxyribose; 5-Methylthio-D-ribose; Sodium; L-homocysteine; KDO(2)-lipid IV(A) with laurate; teichuronic acid (GlcA + GalNac, 45 repeating unit).

Boundary reactions, cytosol, both ways: 4,5-dihydroxy-2,3-pentanedione; Produced biomass; Peptidoglycan polymer (n-1 subunits).

Boundary reactions, extracellular space, both ways: meso-2,6-Diaminoheptanedioate; 2-Demethylmenaquinone 8; 3-methyl-2-oxopentanoate; 4-Aminobenzoate; 4-Amino-5-hydroxymethyl-2-methylpyrimidine; 4-hydroxybenzoate; 5-Fluorouracil; chenodeoxycholate; protein-linked serine or threonine residue (O-glycosylation site); T antigen (core 1); Tn antigen; N-acetyl-D-galactosamine; N-acetyl-D-glucosamine; N-acetylneuraminate; D-alanine; L-alanine; L-alanyl-L-aspartate; L-alanyl-L-glutamine; L-alanyl-L-glutamate; L-alanylglycine; L-alanyl-L-histidine; L-alanyl-L-leucine; L-alanyl-L-threonine; Allantoin; L-arabinose; Arbutin; L-arginine; L-aspartate; calcium(2+); Cadmium; L-cysteinylglycine; Cholate; Chloride; Carbon dioxide; Co2+; Core 2; Core 3; Core 4; Core 5; Core 6; Core 7; Core 8; cytosine; Cu2+; deoxycholic acid; Dextrin; Gemcitabine; 2,2-Difluorodeoxyuridine; glycochenodeoxycholate; disialyl-T antigen; F1alpha; 5-Fluorocytosine; Fe3+; Folate; Formate; D-Fructose; D-Galactose; galactitol; D-Glucosamine; glycolaldehyde; glycocholate; D-glucose; L-glutamine; Glycine; Glycyl-L-asparagine; Glycyl-L-aspartate; glycine betaine; Glycerol; Glycerol 3-phosphate; Gly-Cys; Glycyl-L-glutamine; Glycyl-L-glutamate; Glycylleucine; Glycyl-L-methionine; Glycylphenylalanine; Glycylproline; Glycyl-L-tyrosine; GlcNAc-alpha-1,4-Core 1; GlcNAc-alpha-1,4-Core 2; Guanine; proton; Water; L-histidine; Hypoxanthine; L-isoleucine; potassium; L-lactate; Lactose; L-leucine; L-lysine; Maltose; Maltohexaose; maltotriose; D-Mannose; D-Methionine; L-methionine; L-methionyl-L-alanine; L-methionine-R-sulfoxide; L-Methionine Sulfoxide; magnesium; Mn2+; D-Mannitol; Menaquinone 7; Menaquinone 8; Sodium; Nicotinate; Ammonium; O2; octadecanoate (n-C18:0); L-phenylalanine; Protoheme; hydrogenphosphate; (R)-Pantothenate; Diphosphate; L-proline; Putrescine; Pyridoxamine; Pyridoxal; Pyridoxine; Ubiquinone-8; Riboflavin; sialyl-T antigen; sialyl-Tn antigen; Salicin; D-glucitol; D-serine; L-serine; Siroheme; sulfate; Spermidine; Succinate; Sucrose; Taurine; taurocholate; taurochenodeoxycholate; Taurodeoxycholic acid; Thiamin; L-threonine; Thymidine; Trehalose; L-tryptophan; L-tyrosine; uracil; L-valine; Xanthine; Zinc.

Boundary reactions, cytosol, enters the system: DNA replication; Protein biosynthesis; RNA transcription.

Subsystem: Exchange/demand reaction